A KEGG organism pathway
Organism: Acinetobacter baumannii MDR-ZJ06 (Prokaryotes > Bacteria > other Gammaproteobacteria > Acinetobacter)
Derived from the reference map by orthology, which does not show that the pathway is active here.

## Reaction sequence 1
1) L-Arginine => N2-Succinyl-L-arginine. Succinyl-CoA + L-Arginine <=> CoA + N2-Succinyl-L-arginine (R00832, EC 2.3.1.109). Catalysed by arginine N-succinyltransferase: ABZJ_03515.
2) N2-Succinyl-L-arginine => N2-Succinyl-L-ornithine. N2-Succinyl-L-arginine + 2 H2O <=> N2-Succinyl-L-ornithine + CO2 + 2 Ammonia (R04189, EC 3.5.3.23). Catalysed by succinylarginine dihydrolase: ABZJ_03513.
3) N2-Succinyl-L-ornithine => N-Succinyl-L-glutamate 5-semialdehyde. N2-Succinyl-L-ornithine + 2-Oxoglutarate <=> N-Succinyl-L-glutamate 5-semialdehyde + L-Glutamate (R04217, EC 2.6.1.81). Catalysed by succinylornithine aminotransferase: ABZJ_03516.
4) N-Succinyl-L-glutamate 5-semialdehyde => N-Succinyl-L-glutamate. N-Succinyl-L-glutamate 5-semialdehyde + NAD+ + H2O <=> N-Succinyl-L-glutamate + NADH + H+ (R05049, EC 1.2.1.71). Catalysed by succinylglutamic semialdehyde dehydrogenase: astD (ABZJ_03514).
5) N-Succinyl-L-glutamate => L-Glutamate. N-Succinyl-L-glutamate + H2O <=> L-Glutamate + Succinate (R00411, EC 3.5.1.96). Catalysed by succinylglutamate desuccinylase: astE (ABZJ_03512).

## Reaction sequence 2
1) L-Glutamate => L-Glutamyl 5-phosphate. ATP + L-Glutamate <=> ADP + L-Glutamyl 5-phosphate (R00239, EC 2.7.2.11). Catalysed by glutamate 5-kinase: ABZJ_02958.
2) L-Glutamyl 5-phosphate => L-Glutamate 5-semialdehyde. L-Glutamate 5-semialdehyde + Orthophosphate + NADP+ <=> L-Glutamyl 5-phosphate + NADPH + H+ (R03313, EC 1.2.1.41). Catalysed by glutamate-5-semialdehyde dehydrogenase: ABZJ_00531.
3) L-Glutamate 5-semialdehyde <=> (S)-1-Pyrroline-5-carboxylate. L-Glutamate 5-semialdehyde <=> (S)-1-Pyrroline-5-carboxylate + H2O (R03314). Non-enzymatic.
4) (S)-1-Pyrroline-5-carboxylate <=> L-Proline. L-Proline + NADP+ <=> (S)-1-Pyrroline-5-carboxylate + NADPH + H+ (R01251, EC 1.5.1.2). Catalysed by pyrroline-5-carboxylate reductase: ABZJ_00647, ABZJ_01372.

## Reaction sequence 3
1) L-Proline => (S)-1-Pyrroline-5-carboxylate. L-Proline + Quinone <=> (S)-1-Pyrroline-5-carboxylate + Hydroquinone (R01253, EC 1.5.5.2). Catalysed by RHH-type transcriptional regulator, proline utilization regulon repressor / proline dehydrogenase / delta 1-pyrroline-5-carboxylate dehydrogenase: ABZJ_01736.
2) (S)-1-Pyrroline-5-carboxylate <=> L-Glutamate 5-semialdehyde. L-Glutamate 5-semialdehyde <=> (S)-1-Pyrroline-5-carboxylate + H2O (R03314). Non-enzymatic.
3) L-Glutamate 5-semialdehyde => L-Glutamate. L-Glutamate 5-semialdehyde + NADP+ + H2O <=> L-Glutamate + NADPH + H+ (R13148, EC 1.2.1.88). Catalysed by RHH-type transcriptional regulator, proline utilization regulon repressor / proline dehydrogenase / delta 1-pyrroline-5-carboxylate dehydrogenase: ABZJ_01736.

## Reaction sequence 4 (genes listed for only part of it)
1) Putrescine => gamma-L-Glutamylputrescine. ATP + L-Glutamate + Putrescine <=> ADP + Orthophosphate + gamma-L-Glutamylputrescine (R07414, EC 6.3.1.11). Catalysed by gamma-glutamylputrescine synthase: ABZJ_02488.
2) gamma-L-Glutamylputrescine => gamma-Glutamyl-gamma-aminobutyraldehyde. gamma-L-Glutamylputrescine + H2O + Oxygen <=> gamma-Glutamyl-gamma-aminobutyraldehyde + Ammonia + Hydrogen peroxide (R07415, EC 1.4.3.-). Catalysed by gamma-glutamylputrescine oxidase: ABZJ_01277.
3) gamma-Glutamyl-gamma-aminobutyraldehyde => 4-(L-gamma-Glutamylamino)butanoate. Reaction R07417 or R07418. No gene is listed for this step.
4) 4-(L-gamma-Glutamylamino)butanoate => 4-Aminobutanoate. Reaction R07419. No gene is listed for this step.

## Further reactions
N4-Acetylaminobutanal => 4-Acetamidobutanoate. N4-Acetylaminobutanal + NAD+ + H2O <=> 4-Acetamidobutanoate + NADH + H+ (R05050, EC 1.2.1.3). Catalysed by aldehyde dehydrogenase (NAD+): ABZJ_02803.
(S)-1-Pyrroline-5-carboxylate <=> L-Proline. L-Proline + NAD+ <=> (S)-1-Pyrroline-5-carboxylate + NADH + H+ (R01248, EC 1.5.1.2). Catalysed by pyrroline-5-carboxylate reductase: ABZJ_00647, ABZJ_01372.
4-Guanidinobutanamide => 4-Guanidinobutanoate. 4-Guanidinobutanamide + H2O <=> 4-Guanidinobutanoate + Ammonia (R03180, EC 3.5.1.4). Catalysed by amidase: ABZJ_02157.
4-Aminobutyraldehyde => 4-Aminobutanoate. 4-Aminobutyraldehyde + NADP+ + H2O <=> 4-Aminobutanoate + NADPH + H+ (R01986, EC 1.2.1.3). Catalysed by aldehyde dehydrogenase (NAD+): ABZJ_02803.
4-Aminobutyraldehyde => 4-Aminobutanoate. 4-Aminobutyraldehyde + NAD+ + H2O <=> 4-Aminobutanoate + NADH + H+ (R02549, EC 1.2.1.3). Catalysed by aldehyde dehydrogenase (NAD+): ABZJ_02803.
Putrescine => N-Acetylputrescine. Acetyl-CoA + Putrescine <=> CoA + N-Acetylputrescine (R01154, EC 2.3.1.57). Catalysed by diamine N-acetyltransferase: ABZJ_01790.
L-Glutamate 5-semialdehyde => L-Glutamate. L-Glutamate 5-semialdehyde + NAD+ + H2O <=> L-Glutamate + NADH + H+ (R00245, EC 1.2.1.88). Catalysed by RHH-type transcriptional regulator, proline utilization regulon repressor / proline dehydrogenase / delta 1-pyrroline-5-carboxylate dehydrogenase: ABZJ_01736.
(S)-1-Pyrroline-5-carboxylate => L-Glutamate. (S)-1-Pyrroline-5-carboxylate + NAD+ + 2 H2O <=> L-Glutamate + NADH + H+ (R00707, EC 1.2.1.88). Catalysed by RHH-type transcriptional regulator, proline utilization regulon repressor / proline dehydrogenase / delta 1-pyrroline-5-carboxylate dehydrogenase: ABZJ_01736.
L-1-Pyrroline-3-hydroxy-5-carboxylate => Hydroxyproline. Hydroxyproline + NAD+ <=> L-1-Pyrroline-3-hydroxy-5-carboxylate + NADH + H+ (R03291, EC 1.5.1.2). Catalysed by pyrroline-5-carboxylate reductase: ABZJ_00647, ABZJ_01372.
L-1-Pyrroline-3-hydroxy-5-carboxylate => Hydroxyproline. Hydroxyproline + NADP+ <=> L-1-Pyrroline-3-hydroxy-5-carboxylate + NADPH + H+ (R03293, EC 1.5.1.2). Catalysed by pyrroline-5-carboxylate reductase: ABZJ_00647, ABZJ_01372.
L-4-Hydroxyglutamate semialdehyde => L-erythro-4-Hydroxyglutamate. L-erythro-4-Hydroxyglutamate + NADH + H+ <=> L-4-Hydroxyglutamate semialdehyde + NAD+ + H2O (R05051, EC 1.2.1.88). Catalysed by RHH-type transcriptional regulator, proline utilization regulon repressor / proline dehydrogenase / delta 1-pyrroline-5-carboxylate dehydrogenase: ABZJ_01736.
L-erythro-4-Hydroxyglutamate => (4R)-4-Hydroxy-2-oxoglutarate. L-erythro-4-Hydroxyglutamate + 2-Oxoglutarate <=> (4R)-4-Hydroxy-2-oxoglutarate + L-Glutamate (R05052, EC 2.6.1.1). Catalysed by aspartate aminotransferase: ABZJ_02969.
L-1-Pyrroline-3-hydroxy-5-carboxylate => L-erythro-4-Hydroxyglutamate. L-1-Pyrroline-3-hydroxy-5-carboxylate + NAD+ + 2 H2O <=> L-erythro-4-Hydroxyglutamate + NADH + H+ (R04444, EC 1.2.1.88). Catalysed by RHH-type transcriptional regulator, proline utilization regulon repressor / proline dehydrogenase / delta 1-pyrroline-5-carboxylate dehydrogenase: ABZJ_01736.
L-1-Pyrroline-3-hydroxy-5-carboxylate => L-erythro-4-Hydroxyglutamate. L-1-Pyrroline-3-hydroxy-5-carboxylate + NADP+ + 2 H2O <=> L-erythro-4-Hydroxyglutamate + NADPH + H+ (R04445, EC 1.2.1.88). Catalysed by RHH-type transcriptional regulator, proline utilization regulon repressor / proline dehydrogenase / delta 1-pyrroline-5-carboxylate dehydrogenase: ABZJ_01736.
cis-3-Hydroxy-L-proline => 1-Pyrroline-2-carboxylate. cis-3-Hydroxy-L-proline <=> 1-Pyrroline-2-carboxylate + H2O (R11625, EC 4.2.1.171). Catalysed by cis-L-3-hydroxyproline dehydratase: ABZJ_02793.

Name of this pathway: Arginine and proline metabolism - Acinetobacter baumannii MDR-ZJ06
KEGG pathway abz00330
Class: Metabolism > Amino acid metabolism

## Modules complete in this genome
Proline biosynthesis, glutamate => proline (M00015)
Arginine succinyltransferase pathway, arginine => glutamate (M00879)
Proline degradation, proline => glutamate (M00970)
